# Cardiolipin Biosynthesis CL(16:0/16:1(9Z)/20:2(11Z,14Z)/18:4(6Z,9Z,12Z,15Z)) (SMP0664221)

Organism: Rattus norvegicus
Category: Metabolite Pathway / Metabolic
Propagated by homology from SMP022

## Description
Cardiolipin (CL) is an important component of the inner mitochondrial membrane where it constitutes about 20% of the total lipid composition. It is essential for the optimal function of numerous enzymes that are involved in mitochondrial energy metabolism (Wikipedia). Cardiolipin biosynthesis occurs mainly in the mitochondria, but there also exists an alternative synthesis route for CDP-diacylglycerol that takes place in the endoplasmic reticulum. This second route may supplement this pathway. All membrane-localized enzymes are coloured dark green in the image. First, dihydroxyacetone phosphate (or glycerone phosphate) from glycolysis is used by the cytosolic enzyme glycerol-3-phosphate dehydrogenase [NAD(+)] to synthesize sn-glycerol 3-phosphate. Second, the mitochondrial outer membrane enzyme glycerol-3-phosphate acyltransferase esterifies an acyl-group to the sn-1 position of sn-glycerol 3-phosphate to form 1-acyl-sn-glycerol 3-phosphate (lysophosphatidic acid or LPA). Third, the enzyme 1-acyl-sn-glycerol-3-phosphate acyltransferase converts LPA into phosphatidic acid (PA or 1,2-diacyl-sn-glycerol 3-phosphate) by esterifying an acyl-group to the sn-2 position of the glycerol backbone. PA is then transferred to the inner mitochondrial membrane to continue cardiolipin synthesis. Fourth, magnesium-dependent phosphatidate cytidylyltransferase catalyzes the conversion of PA into CDP-diacylglycerol. Fifth, CDP-diacylglycerol--glycerol-3-phosphate 3-phosphatidyltransferase synthesizes phosphatidylglycerophosphate (PGP). Sixth, phosphatidylglycerophosphatase and protein-tyrosine phosphatase dephosphorylates PGP to form phosphatidylglycerol (PG). Last, cardiolipin synthase catalyzes the synthesis of cardiolipin by transferring a phosphatidyl group from a second CDP-diacylglycerol to PG. It requires a divalent metal cation cofactor.

## References
PMID 15057822, PMID 22673903, PMID 15489334, PMID 15632090